One subsystem of filtered-Reactions.tbl (DriesClose/Validation-PaRMMoSaHN), a genome-scale metabolic model of an organism or community that the file does not name: 8 reactions and 5 genes.

reaction | equation | compartment | EC | gene rule | PMID
D-Ribose 1,5-phosphomutase | Ribose 1-phosphate <=> ribose-5-phosphate | cytosol | 5.4.2.7, 2.7.5.6 | HFBJIN_05355 or HFBJIN_16230 | -
alpha-D-Hexose 1-phosphate 1,6-phosphomutase | alpha-D-Hexose 1-phosphate <=> alpha-D-Hexose 6-phosphate | cytosol | 5.4.2.2, 2.7.5.1 | HFBJIN_05355 | -
1,4-alpha-D-Glucan:orthophosphate alpha-D-glucosyltransferase | Phosphate + Starch => Glucose-1-phosphate + Amylose | cytosol | 2.4.1.1 | HFBJIN_01435 or HFBJIN_05040 or HFBJIN_25100 | -
alpha-D-Glucose 1-phosphate 1,6-phosphomutase | Glucose-1-phosphate <=> D-glucose-6-phosphate | cytosol | 5.4.2.2, 2.7.5.1 | HFBJIN_05355 | -
glycogen phosphorylase | Phosphate + branching glycogen <=> Glucose-1-phosphate + glycogen(n-1)branch | cytosol | 2.4.1.1 | HFBJIN_01435 or HFBJIN_05040 or HFBJIN_25100 | -
alpha-D-glucose 1,6-phosphomutase | Glucose-1-phosphate <=> beta-D-Glucose 6-phosphate | cytosol | 5.4.2.2, 2.7.5.1 | HFBJIN_05355 | -
D-Ribose 1,5-phosphomutase | Ribose 1-phosphate <=> alpha-D-Ribose 5-phosphate | cytosol | 5.4.2.7, 2.7.5.6 | HFBJIN_05355 or HFBJIN_16230 | -
R06185 | Phosphate + Dextrin => Glucose-1-phosphate + Amylose | cytosol | 2.4.1.1 | HFBJIN_01435 or HFBJIN_05040 or HFBJIN_25100 | -

Genes: HFBJIN_05355, HFBJIN_16230, HFBJIN_01435, HFBJIN_05040, HFBJIN_25100

Subsystem: starch degradation III